# Cardiolipin Biosynthesis CL(16:0/i-16:0/20:0/22:0) (SMP0282900)

Organism: Mus musculus
Category: Metabolite Pathway / Metabolic

## Summary
Cardiolipin (CL) is an important component of the inner mitochondrial membrane where it constitutes about 20% of the total lipid composition. It is essential for the optimal function of numerous enzymes that are involved in mitochondrial energy metabolism (Wikipedia). Cardiolipin biosynthesis occurs mainly in the mitochondria, but there also exists an alternative synthesis route for CDP-diacylglycerol that takes place in the endoplasmic reticulum. This second route may supplement this pathway. All membrane-localized enzymes are coloured dark green in the image. First, dihydroxyacetone phosphate (or glycerone phosphate) from glycolysis is used by the cytosolic enzyme glycerol-3-phosphate dehydrogenase [NAD(+)] to synthesize sn-glycerol 3-phosphate. Second, the mitochondrial outer membrane enzyme glycerol-3-phosphate acyltransferase esterifies an acyl-group to the sn-1 position of sn-glycerol 3-phosphate to form 1-acyl-sn-glycerol 3-phosphate (lysophosphatidic acid or LPA). Third, the enzyme 1-acyl-sn-glycerol-3-phosphate acyltransferase converts LPA into phosphatidic acid (PA or 1,2-diacyl-sn-glycerol 3-phosphate) by esterifying an acyl-group to the sn-2 position of the glycerol backbone. PA is then transferred to the inner mitochondrial membrane to continue cardiolipin synthesis. Fourth, magnesium-dependent phosphatidate cytidylyltransferase catalyzes the conversion of PA into CDP-diacylglycerol. Fifth, CDP-diacylglycerol--glycerol-3-phosphate 3-phosphatidyltransferase synthesizes phosphatidylglycerophosphate (PGP). Sixth, phosphatidylglycerophosphatase and protein-tyrosine phosphatase dephosphorylates PGP to form phosphatidylglycerol (PG). Last, cardiolipin synthase catalyzes the synthesis of cardiolipin by transferring a phosphatidyl group from a second CDP-diacylglycerol to PG. It requires a divalent metal cation cofactor.

## Proteins
Glycerol-3-phosphate dehydrogenase [NAD(+)], cytoplasmic (Gpd1, P13707); Glycerol-3-phosphate dehydrogenase [NAD(+)], cytoplasmic (Gpd1, Q5DTS5); 1-Acyl-sn-glycerol-3-phosphate acyltransferase epsilon (Agpat5, Q9D1E8); 1-acyl-sn-glycerol-3-phosphate acyltransferase epsilon (Agpat5, Q8CGN6); Phosphatidate cytidylyltransferase 2 (Cds2, Q99L43); Phosphatidate cytidylyltransferase 2 (Cds2, Q6NSU1); CDP-diacylglycerol--glycerol-3-phosphate 3-phosphatidyltransferase, mitochondrial (Pgs1, Q8BHF7); CDP-diacylglycerol--glycerol-3-phosphate 3-phosphatidyltransferase, mitochondrial (Pgs1, Q8R4R7); Phosphatidylglycerophosphatase and protein-tyrosine phosphatase 1 (Ptpmt1, Q66GT5); Phosphatidylglycerophosphatase and protein-tyrosine phosphatase 1 (Ptpmt1, Q9D622); Glycerol-3-phosphate acyltransferase; Cardiolipin synthase

## Genes in the diagram
Gpam, Crls1

## Metabolites
CDP-DG(20:0/22:0); Coenzyme A; Cytidine monophosphate; Cytidine triphosphate; Dihydroxyacetone phosphate; Glycerol 3-phosphate; Hydrogen Ion; Isohexadecanoyl-CoA; LysoPA(16:0/0:0); NAD; NADH; PG(16:0/16:0); Phosphate; Pyrophosphate; Water

## Reactions among these elements
1. Dihydroxyacetone phosphate + NADH => Glycerol 3-phosphate + NAD; catalyst: Glycerol-3-phosphate dehydrogenase [NAD(+)], cytoplasmic (Gpd1)

## References
PMID 3027100, PMID 3755721, PMID 3015943, PMID 1721057, PMID 16682971, PMID 16141072